One subsystem of target_model_Cluster15_nrps (kaist-sbml/gem), a genome-scale metabolic model of an organism or community that the file does not name: 6 reactions and 8 genes.

- L-Glutamate + H+ => 4-Aminobutanoate + CO2 in the cytoplasm. Glutamate Decarboxylase (EC 4.1.1.15), encoded by XNR_RS00570 or XNR_RS22795.
- H2O + Nicotinamide adenine dinucleotide + L-Glutamate => H+ + Nicotinamide adenine dinucleotide - reduced + Ammonium + 2-Oxoglutarate in the cytoplasm. glutamate dehydrogenase (NAD, irreversible) (EC 1.4.1.2, 1.4.1.3, 1.4.1.4), encoded by XNR_RS09315.
- H+ + 2-Oxoglutarate + Nicotinamide adenine dinucleotide phosphate - reduced + Ammonium => H2O + Nicotinamide adenine dinucleotide phosphate + L-Glutamate in the cytoplasm. glutamate dehydrogenase (NADP, irreversible), encoded by XNR_RS16160.
- ATP + L-Glutamate + Ammonium => H+ + L-Glutamine + Phosphate + ADP in the cytoplasm. glutamine synthetase (EC 6.3.1.2), encoded by XNR_RS23195 or XNR_RS22940.
- L-Glutamine + H2O => L-Glutamate + Ammonium in the cytoplasm. glutaminase (EC 1.4.1.13, 1.4.7.1, 3.5.1.2), encoded by XNR_RS19100.
- H+ + Nicotinamide adenine dinucleotide - reduced + L-Glutamine + 2-Oxoglutarate => Nicotinamide adenine dinucleotide + 2 L-Glutamate in the cytoplasm. glutamate synthase (NADH2) (EC 1.4.1.14), encoded by XNR_RS24040.

Genes: XNR_RS00570, XNR_RS22795, XNR_RS09315, XNR_RS16160, XNR_RS19100, XNR_RS23195, XNR_RS22940, XNR_RS24040

Subsystem: Glutamate Metabolism